Francisella tularensis subsp. novicida U112 (ModelSEED/ProjectNotebooks): Streptomycin biosynthesis
Organism: Francisella tularensis subsp. novicida U112
6 reactions and 5 genes.
The model file names no subsystems; reactions are grouped by the subsystem or pathway that their identifiers have in BiGG, VMH, KEGG or MetaCyc, so a group may be only a fragment of its pathway.

1. dTTP:alpha-D-glucose-1-phosphate thymidylyltransferase, EC 2.7.7.24
   TTP + Glucose-1-phosphate ⇌ dTDPglucose + PPi  (cytosol)
   Genes: GAP

2. dTDPglucose 4,6-hydro-lyase, EC 4.2.1.46
   dTDPglucose → H2O + dTDP-4-oxo-6-deoxy-D-glucose  (cytosol)
   Genes: peg_1391

3. dTDP-4-dehydro-6-deoxy-D-glucose 3,5-epimerase, EC 5.1.3.13
   dTDP-4-oxo-6-deoxy-D-glucose ⇌ dTDP-4-oxo-L-rhamnose  (cytosol)
   Genes: INITIAL

4. dTDP-6-deoxy-L-mannose:NADP+ 4-oxidoreductase, EC 1.1.1.133
   NADP + dTDP-rhamnose ⇌ dTDP-4-oxo-L-rhamnose + H+ + NADPH  (cytosol)
   Genes: INITIAL

5. ATP:D-glucose 6-phosphotransferase, EC 2.7.1.1, 2.7.1.2
   D-Glucose + ATP ⇌ D-glucose-6-phosphate + ADP  (cytosol)
   Genes: peg_462

6. 1D-myo-Inositol 3-phosphate phosphahydrolase, EC 3.1.3.25
   H2O + Inositol 3-phosphate → H+ + L-Inositol + Phosphate  (cytosol)
   Genes: peg_1322